EMBL GEMs Anaerobacillus macyae DSM 16346: Transport, extracellular
Organism: Anaerobacillus macyae DSM 16346
43 reactions and 41 genes.
The model file names no subsystems; reactions are grouped by the subsystem or pathway that their identifiers have in BiGG, VMH, KEGG or MetaCyc, so a group may be only a fragment of its pathway.

1. Acetoacetate transport via proton symport (ACACt2)
   Acetoacetate [extracellular space] + H+ [extracellular space] ⇌ Acetoacetate [cytosol] + H+ [cytosol]
   Genes: PQ475_RS17995 [WP_048311796_1]

2. Acetaldehyde reversible transport (ACALDt)
   Acetaldehyde [extracellular space] ⇌ Acetaldehyde [cytosol]
   Genes: none (spontaneous)

3. L alanine reversible transport via proton symport (ALAt2r)
   L-Alanine [extracellular space] + H+ [extracellular space] ⇌ L-Alanine [cytosol] + H+ [cytosol]
   Genes: PQ475_RS17605 [WP_048311891_1] or WP_048312900.1 or PQ475_RS02060 [WP_048313511_1] or WP_048313667.1

4. Alanine-Sodium symporter (ALAt4)
   L-Alanine [extracellular space] + Sodium [extracellular space] → L-Alanine [cytosol] + Sodium [cytosol]
   Genes: PQ475_RS17770 [WP_048311857_1] or WP_048312900.1

5. D arabinose reversible transport (ARAB_Dt)
   D Arabinose [extracellular space] ⇌ D Arabinose [cytosol]

6. L arganine reversible transport via proton symport (ARGt2r)
   L-Arginine [extracellular space] + H+ [extracellular space] → L-Arginine [cytosol] + H+ [cytosol]
   Genes: PQ475_RS01100 [WP_048313030_1]

7. ARGtiDF (ARGt5r)
   L-Arginine [extracellular space] ⇌ L-Arginine [cytosol]
   Genes: PQ475_RS21285 [WP_048311207_1]

8. Butyrate transport via proton symport, reversible (BUTt2r)
   Butyrate (n-C4:0) [extracellular space] + H+ [extracellular space] ⇌ Butyrate (n-C4:0) [cytosol] + H+ [cytosol]
   Genes: PQ475_RS17995 [WP_048311796_1]

9. Benzoate transport (diffusion) (BZt)
   Benzoate [extracellular space] ⇌ Benzoate [cytosol]
   Genes: none (spontaneous)

10. Lysine/Cadaverine antiporter (CADVt)
   1,5-Diaminopentane [cytosol] + H+ [extracellular space] + L-Lysine [extracellular space] → H+ [cytosol] + L-Lysine [cytosol] + 1,5-Diaminopentane [extracellular space]

11. LYStiDF (LYSt5r)
   L-Lysine [extracellular space] ⇌ L-Lysine [cytosol]
   Genes: PQ475_RS21285 [WP_048311207_1]

12. Choline transport via proton symport (CHLt2)
   Choline [extracellular space] + H+ [extracellular space] ⇌ Choline [cytosol] + H+ [cytosol]
   Genes: PQ475_RS13640 [WP_048309004_1]

13. CO2 transporter via diffusion (CO2t)
   CO2 [extracellular space] ⇌ CO2 [cytosol]
   Genes: none (spontaneous)

14. Deoxyadenosine transport in via proton symport (DADNt2)
   Deoxyadenosine [extracellular space] + H+ [extracellular space] → Deoxyadenosine [cytosol] + H+ [cytosol]
   Genes: PQ475_RS15580 [WP_048312435_1]

15. Deoxycytidine transport in via proton symport (DCYTt2)
   Deoxycytidine [extracellular space] + H+ [extracellular space] → Deoxycytidine [cytosol] + H+ [cytosol]
   Genes: PQ475_RS17205 [WP_048311992_1] or PQ475_RS15580 [WP_048312435_1]

16. D lactate transport via proton symport (D_LACt2)
   H+ [extracellular space] + D-Lactate [extracellular space] ⇌ H+ [cytosol] + D-Lactate [cytosol]
   Genes: PQ475_RS11310 [WP_048309435_1] or PQ475_RS01915 [WP_048313485_1]

17. Deoxyribose transport via ABC system (DRIBabc)
   ATP [cytosol] + H2O [cytosol] + Deoxyribose [extracellular space] → ADP [cytosol] + H+ [cytosol] + Phosphate [cytosol] + Deoxyribose [cytosol]
   Genes: rbsB [WP_048310658_1] and rbsC [WP_048310659_1] and PQ475_RS04305 [WP_048310660_1] and rbsD [WP_048310661_1]

18. Deoxyuridine transport in via proton symport (DURIt2)
   Deoxyuridine [extracellular space] + H+ [extracellular space] → Deoxyuridine [cytosol] + H+ [cytosol]
   Genes: PQ475_RS15580 [WP_048312435_1]

19. Ethanolamine transport via diffusion  extracellular (ETHAt)
   Ethanolamine [extracellular space] ⇌ Ethanolamine [cytosol]

20. Glycolate transport via proton symport, reversible (GLYCLTt2r)
   Glycolate [extracellular space] + H+ [extracellular space] ⇌ Glycolate [cytosol] + H+ [cytosol]
   Genes: PQ475_RS01915 [WP_048313485_1]

21. Glycerol transport via channel (GLYCt)
   Glycerol [cytosol] ⇌ Glycerol [extracellular space]
   Genes: PQ475_RS18330 [WP_048311704_1]

22. Glycine reversible transport via proton symport (GLYt2r)
   Glycine [extracellular space] + H+ [extracellular space] ⇌ Glycine [cytosol] + H+ [cytosol]
   Genes: WP_048312900.1 or WP_048313667.1

23. Guanine reversible transport via proton symport (GUAt2r)
   Guanine [extracellular space] + H+ [extracellular space] → Guanine [cytosol] + H+ [cytosol]
   Genes: PQ475_RS20655 [WP_048311322_1] or PQ475_RS01610 [WP_048313419_1]

24. H2O transport via diffusion (H2Ot)
   H2O [extracellular space] ⇌ H2O [cytosol]
   Genes: none (spontaneous)

25. H2St
   Hydrogen sulfide [extracellular space] ⇌ Hydrogen sulfide [cytosol]
   Genes: none (spontaneous)

26. Hypoxanthine reversible transport via proton symport (HXANt2r)
   H+ [extracellular space] + Hypoxanthine [extracellular space] → H+ [cytosol] + Hypoxanthine [cytosol]
   Genes: PQ475_RS20655 [WP_048311322_1] or PQ475_RS01610 [WP_048313419_1]

27. Indole transport via proton symport, reversible (INDOLEt2r)
   H+ [extracellular space] + Indole [extracellular space] ⇌ H+ [cytosol] + Indole [cytosol]

28. Potassium reversible transport  via proton symport (Kt2r)
   H+ [extracellular space] + Potassium [extracellular space] → H+ [cytosol] + Potassium [cytosol]
   Genes: PQ475_RS08280 [WP_048309976_1] or (PQ475_RS08280 [WP_048309976_1] and WP_048313245.1)

29. L lactate reversible transport via proton symport (L_LACt2r)
   H+ [extracellular space] + L-Lactate [extracellular space] ⇌ H+ [cytosol] + L-Lactate [cytosol]
   Genes: PQ475_RS01915 [WP_048313485_1]

30. Sodium proton antiporter  HNA is 11 (NAt3_1)
   Sodium [cytosol] + H+ [extracellular space] → H+ [cytosol] + Sodium [extracellular space]
   Genes: PQ475_RS13110 [WP_048309096_1] or PQ475_RS09770 [WP_048309694_1] or PQ475_RS08000 [WP_048310025_1] or PQ475_RS04280 [WP_048310665_1] or WP_048310740.1 or PQ475_RS14775 [WP_048312732_1] or PQ475_RS14770 [WP_048312733_1] or PQ475_RS14765 [WP_048312735_1] or PQ475_RS14760 [WP_048312737_1] or PQ475_RS14755 [WP_048312738_1] or WP_084006617.1

31. Sodium proton antiporter (H:NA is 1.5) (NAt3_15)
   2 Sodium [cytosol] + 3 H+ [extracellular space] → 3 H+ [cytosol] + 2 Sodium [extracellular space]
   Genes: PQ475_RS17065 [WP_048312031_1]

32. Ammonia reversible transport (NH4t)
   Ammonium [extracellular space] ⇌ Ammonium [cytosol]
   Genes: PQ475_RS07610 [WP_048310115_1] (can also be spontaneous)

33. NO transport (diffusion) (NOt)
   Nitric oxide [extracellular space] ⇌ Nitric oxide [cytosol]

34. O2 transport  diffusion (O2t)
   O2 [extracellular space] ⇌ O2 [cytosol]
   Genes: none (spontaneous)

35. Ornithine transport via diffusion (ORNt)
   Ornithine [extracellular space] ⇌ Ornithine [cytosol]
   Genes: PQ475_RS21285 [WP_048311207_1]

36. Phosphate reversible transport via symport (PIt2r)
   H+ [extracellular space] + Phosphate [extracellular space] ⇌ H+ [cytosol] + Phosphate [cytosol]
   Genes: PQ475_RS13100 [WP_048309097_1]

37. Pantothenate sodium symporter (PNTOt4)
   Sodium [extracellular space] + (R)-Pantothenate [extracellular space] ⇌ Sodium [cytosol] + (R)-Pantothenate [cytosol]
   Genes: panF [WP_048311544_1]

38. L proline reversible transport via proton symport (PROt2r)
   H+ [extracellular space] + L-Proline [extracellular space] ⇌ H+ [cytosol] + L-Proline [cytosol]
   Genes: PQ475_RS04410 [WP_048310640_1] or putP [WP_048313464_1]

39. Na+/Proline-L symporter (PROt4)
   Sodium [extracellular space] + L-Proline [extracellular space] → Sodium [cytosol] + L-Proline [cytosol]
   Genes: PQ475_RS04410 [WP_048310640_1] or putP [WP_048313464_1] or PQ475_RS04815 [WP_053216105_1]

40. Pyridoxine transport via diffusion (PYDXNtr)
   Pyridoxine [extracellular space] ⇌ Pyridoxine [cytosol]

41. Spermidine transport out via proton antiport (SPMDt3)
   Spermidine [cytosol] + H+ [extracellular space] → H+ [cytosol] + Spermidine [extracellular space]
   Genes: PQ475_RS02375 [WP_048313591_1]

42. Thiamine transport in via proton symport (THMt2)
   H+ [extracellular space] + Thiamin [extracellular space] → H+ [cytosol] + Thiamin [cytosol]

43. Uridine transport in via proton symport (URIt2)
   H+ [extracellular space] + Uridine [extracellular space] → H+ [cytosol] + Uridine [cytosol]
   Genes: PQ475_RS17205 [WP_048311992_1] or PQ475_RS15580 [WP_048312435_1]